Phenylalanine, tyrosine and tryptophan biosynthesis in an organism or community that the file does not name
Subsystem of iCTB278 (ssbio/c_trachomatis), a genome-scale metabolic model of an organism or community that the file does not name. It holds 11 reactions and 8 genes.
The model file names no subsystems; reactions are grouped by the subsystem or pathway that their identifiers have in BiGG, VMH, KEGG or MetaCyc, so a group may be only a fragment of its pathway.

1. (1S,2R)-1-C-(indol-3-yl)glycerol 3-phosphate D-glyceraldehyde-3-phosphate-lyase, EC 4.2.1.20, 4.1.2.8
   Indoleglycerol phosphate ⇌ Glyceraldehyde3-phosphate + indol  (cytosol)
   Genes: CTL0423 and CTL0424

2. L-serine hydro-lyase (adding indole; L-tryptophan-forming), EC 4.2.1.20, 4.2.1.122
   L-Serine + indol → H2O + L-Tryptophan  (cytosol)
   Genes: CTL0423 or CTL0424

3. Prephenate:NAD+ oxidoreductase(decarboxylating), EC 1.3.1.12
   NAD + Prephenate → NADH + CO2 + p-hydroxyphenylpyruvate  (cytosol)
   Genes: CTL0620

4. Shikimate:NADP+ 3-oxidoreductase, EC 1.1.1.25, 1.1.1.282
   NADP + Shikimate ⇌ NADPH + H+ + 3-Dehydroshikimate  (cytosol)
   Genes: CTL0624

5. N-(5-Phospho-beta-D-ribosyl)anthranilate ketol-isomerase, EC 5.3.1.24
   N-5-phosphoribosyl-anthranilate ⇌ 1-(2-carboxyphenylamino)-1-deoxyribulose 5-phosphate  (cytosol)
   Genes: CTL0581

6. Phosphoenolpyruvate:D-erythrose-4-phosphate C-(1-carboxyvinyl)transferase (phosphate hydrolysing, 2-carboxy-2-oxoethyl-forming), EC 2.5.1.54, 4.1.2.15
   H2O + Phosphoenolpyruvate + D-Erythrose4-phosphate → Phosphate + DAHP  (cytosol)
   Genes: CTL0637

7. 2-Dehydro-3-deoxy-D-arabino-heptonate 7-phosphate phosphate-lyase (cyclyzing), EC 4.2.3.4
   DAHP → Phosphate + 5-Dehydroquinate  (cytosol)
   Genes: CTL0623

8. 3-Dehydroquinate hydro-lyase, EC 4.2.1.10
   5-Dehydroquinate → H2O + 3-Dehydroshikimate  (cytosol)
   Genes: CTL0624

9. ATP:shikimate 3-phosphotransferase, EC 2.7.1.71
   ATP + Shikimate → ADP + H+ + 3-phosphoshikimate  (cytosol)

10. Phosphoenolpyruvate:3-phosphoshikimate 5-O-(1-carboxyvinyl)-transferase, EC 2.5.1.19
   Phosphoenolpyruvate + 3-phosphoshikimate ⇌ Phosphate + 5-O--1-Carboxyvinyl-3-phosphoshikimate  (cytosol)
   Genes: CTL0620

11. 5-O-(1-Carboxyvinyl)-3-phosphoshikimate phosphate-lyase (chorismate-forming), EC 4.2.3.5
   5-O--1-Carboxyvinyl-3-phosphoshikimate → Phosphate + Chorismate  (cytosol)
   Genes: CTL0622